Toluene degradation in Hallella bergensis DSM 17361
Subsystem of 585502.3 (emmamglass/ProbioticsAndWomensHealth), a genome-scale metabolic model of Hallella bergensis DSM 17361. It holds 4 reactions and 2 genes.
The model file names no subsystems; reactions are grouped by the subsystem or pathway that their identifiers have in BiGG, VMH, KEGG or MetaCyc, so a group may be only a fragment of its pathway.
Identifiers like thc:TCCBUS3UF1_17280 are KEGG genes, often of other species, which seem to stand in for this genome's matching genes.

1. Dienelactone Hydrolase (rxn16084_c), EC 3.1.1.45
   2-Chloro-5-methyl-cis-dienelactone + H2O <=> 2-Chloro-5-methylmaleylacetate + H+  (cytosol)
   Genes: thc:TCCBUS3UF1_17280

2. Dienelactone Hydrolase (rxn16082_c), EC 3.1.1.45
   3-Chloro-2-methylmaleylacetate + H+ => 3-Chloro-2-methyldienelactone + H2O  (cytosol)
   Genes: thc:TCCBUS3UF1_17280

3. Toluene,NADPH:oxogen oxidoreductase (2-hydroxylating) (rxn02540_c), EC 1.14.13.7
   Toluol + NADPH + O2 + H+ => o-Cresol + H2O + NADP  (cytosol)
   Genes: nik:F5I99_10130

4. o-Cresol,NADPH:oxogen oxidoreductase (2-hydroxylating) (rxn02577_c), EC 1.14.13.7
   NADPH + O2 + H+ + o-Cresol => 3-Methylcatechol + H2O + NADP  (cytosol)
   Genes: nik:F5I99_10130

Genes: thc:TCCBUS3UF1_17280, nik:F5I99_10130